Organism: Rattus norvegicus
Category: Metabolite Pathway / Metabolic
Propagated by homology from PW016445

Description:
Phosphatidylethanolamines (PE) are a class of phospholipids that incorporate a phosphoric acid headgroup into a diacylglycerol backbone. They are the second most abundant phospholipid in eukaryotic cell membranes, and contrary to phosphatidylcholine, it is concentrated with phosphatidylserine in the cell membrane's inner leaflet. In the visualization, all enzymes that are dark green in colour are membrane-localized. The first pathway synthesizes phosphatidylethanolamine from ethanolamine via the Kennedy pathway. First, the cytosol-localized enzyme choline/ethanolamine kinase catalyzes the conversion of choline into phosphocholine. Second, choline-phosphate cytidylyltransferase, localized to the endoplasmic reticulum membrane, catalyzes the conversion of phosphocholine to CDP-choline. Last, choline/ethanolaminephosphotransferase catalyzes phosphatidylcholine biosynthesis from CDP-choline. It requires either magnesium or manganese ions as cofactors. Phosphatidylethanolamine is also synthesized from phosphatidylserine at the mitochondrial inner membrane by phosphatidylserine decarboxylase. Phosphatidylserine, itself, is synthesized using a base-exchange reaction with phosphatidylcholine. This reaction is catalyzed by phosphatidylserine synthase which is located in the endoplasmic reticulum membrane.

Proteins:
Phosphatidylserine decarboxylase proenzyme, mitochondrial (Pisd, D3ZAW2); Phosphatidylserine synthase 1 (Ptdss1, Q5PQL5); Ethanolamine-phosphate cytidylyltransferase (Pcyt2, O88637); Choline kinase alpha (Chka, Q01134); Cholinephosphotransferase 1 (Chpt1, Q66H21)

Metabolites:
Adenosine diphosphate; Adenosine triphosphate; CDP-Ethanolamine; Carbon dioxide; Choline; Cytidine monophosphate; Cytidine triphosphate; DG(20:4(5Z,8Z,11Z,14Z)/22:5(7Z,10Z,13Z,16Z,19Z)/0:0); Ethanolamine; Hydrogen Ion; L-Serine; O-Phosphoethanolamine; PC(20:4(5Z,8Z,11Z,14Z)/22:5(7Z,10Z,13Z,16Z,19Z)); PE(20:4(5Z,8Z,11Z,14Z)/22:5(7Z,10Z,13Z,16Z,19Z)); PS(20:4(5Z,8Z,11Z,14Z)/22:5(7Z,10Z,13Z,16Z,19Z)); Pyrophosphate

Reactions and transport:
1. PC(20:4(5Z,8Z,11Z,14Z)/22:5(7Z,10Z,13Z,16Z,19Z)) + L-Serine => Choline + PS(20:4(5Z,8Z,11Z,14Z)/22:5(7Z,10Z,13Z,16Z,19Z)); catalyst: Phosphatidylserine synthase 1 (Ptdss1); EC 2.7.8.-
2. Transport: PS(20:4(5Z,8Z,11Z,14Z)/22:5(7Z,10Z,13Z,16Z,19Z)) [Endoplasmic Reticulum Membrane] => PS(20:4(5Z,8Z,11Z,14Z)/22:5(7Z,10Z,13Z,16Z,19Z)) [Mitochondrial Inner Membrane]
3. PS(20:4(5Z,8Z,11Z,14Z)/22:5(7Z,10Z,13Z,16Z,19Z)) => PE(20:4(5Z,8Z,11Z,14Z)/22:5(7Z,10Z,13Z,16Z,19Z)) + Carbon dioxide; catalyst: Phosphatidylserine decarboxylase proenzyme, mitochondrial (Pisd)
4. Transport: PE(20:4(5Z,8Z,11Z,14Z)/22:5(7Z,10Z,13Z,16Z,19Z)) [Endoplasmic Reticulum Membrane] => PE(20:4(5Z,8Z,11Z,14Z)/22:5(7Z,10Z,13Z,16Z,19Z)) [Mitochondrial Inner Membrane]
5. Ethanolamine + Adenosine triphosphate => Adenosine diphosphate + Hydrogen Ion + O-Phosphoethanolamine; catalyst: Choline/ethanolamine kinase (Chka); EC 2.7.1.82
6. Cytidine triphosphate + O-Phosphoethanolamine => CDP-Ethanolamine + Pyrophosphate; catalyst: Ethanolamine-phosphate cytidylyltransferase (Pcyt2); EC 2.7.7.14
7. DG(20:4(5Z,8Z,11Z,14Z)/22:5(7Z,10Z,13Z,16Z,19Z)/0:0) + CDP-Ethanolamine => Cytidine monophosphate + PE(20:4(5Z,8Z,11Z,14Z)/22:5(7Z,10Z,13Z,16Z,19Z)); catalyst: Cholinephosphotransferase 1 (Chpt1)

Linked pathways:
Phosphatidylcholine Biosynthesis via PC(20:4(5Z,8Z,11Z,14Z)/22:5(7Z,10Z,13Z,16Z,19Z))

References:
PMID 15057822, PMID 15632090, PMID 22673903, PMID 15489334, PMID 6862014, PMID 2618245

Pathway: Phosphatidylethanolamine Biosynthesis PE(20:4(5Z,8Z,11Z,14Z)/22:5(7Z,10Z,13Z,16Z,19Z)) (SMP0087845, PW088864)